Path2Models BMID000000141634: Steroid degradation
Organism: Shewanella baltica (strain OS155 / ATCC BAA-1091)
10 reactions and 3 genes.
The model assigns no subsystems; reactions are grouped by the KEGG pathway of their KEGG reaction, so a group may be only a fragment of its pathway. Arrows are two-way because the pipeline did not curate directions.

- 5alpha-androstane-3,17-dione + an oxidized electron acceptor ⇌ androstenedione + AH2 in the intracellular. 3-Oxo-5alpha-steroid:(acceptor) delta4-oxidoreductase (EC 1.3.99.5), no gene assigned.
- androstenedione + an oxidized electron acceptor ⇌ AH2 + androsta-1,4-diene-3,17-dione in the intracellular. androstenedione:acceptor Delta1-oxidoreductase (EC 1.3.99.4), no gene assigned.
- H2O + 9alpha-hydroxyandrosta-1,4-diene-3,17-dione + NAD(+) ⇌ H(+) + NADH(2-) + androsta-1,4-diene-3,17-dione + dioxygen in the intracellular. androsta-1,4-diene-3,17-dione,NADH:oxygen oxidoreductase (9alpha-hydroxylating) (EC 1.14.13.142), encoded by MetaCyc_GCTA_1242_MONOMER.
- H2O + 3-oxocholest-4-en-26-ol + NAD(+) ⇌ H(+) + NADH(2-) + dioxygen + cholest-4-en-3-one in the intracellular. cholest-4-en-3-one,NADH:oxygen oxidoreductase (26-hydroxylating) (EC 1.14.13.141), no gene assigned.
- H(+) + NADH(2-) + 5-androstene-3,17-dione ⇌ dehydroepiandrosterone + NAD(+) in the intracellular. dehydroepiandrosterone:NAD+ oxidoreductase (EC 1.1.1.145, 1.1.1.51), encoded by MetaCyc_GCTA_1578_MONOMER.
- H(+) + 3-Hydroxy-5,9,17-trioxo-4,5:9,10-disecoandrosta-1(10),2-dien-4-oate ⇌ 3,4-dihydroxy-9,10-secoandrosta-1,3,5(10)-triene-9,17-dione + dioxygen in the intracellular. 3,4-Dihydroxy-9,10-secoandrosta-1,3,5(10)-triene-9,17-dione:oxygen 4,5-oxidoreductase (decyclizing) (EC 1.13.11.25), no gene assigned.
- H(+) + H2O + 3,4-dihydroxy-9,10-secoandrosta-1,3,5(10)-triene-9,17-dione + flavin mononucleotide ⇌ FMNH2 + dioxygen + 3-hydroxy-9,10-secoandrosta-1,3,5(10)-triene-9,17-dione in the intracellular. 3-hydroxy-9,10-secoandrosta-1,3,5(10)-triene-9,17-dione,FMNH2:oxygen oxidoreductase (EC 1.14.14.12), no gene assigned.
- 3-hydroxy-9,10-secoandrosta-1,3,5(10)-triene-9,17-dione ⇌ 9alpha-hydroxyandrosta-1,4-diene-3,17-dione in the intracellular. R09885, no gene assigned.
- H(+) + androstenedione + NADPH ⇌ testosterone + NADP(+) in the intracellular. Testosterone:NADP+ 17-oxidoreductase (EC 1.1.1.239, 1.1.1.51, 1.1.1.62, 1.1.1.63, 1.1.1.64), encoded by MetaCyc_GCTA_1578_MONOMER.
- H2O + 3-Hydroxy-5,9,17-trioxo-4,5:9,10-disecoandrosta-1(10),2-dien-4-oate ⇌ H(+) + 2-Hydroxy-cis-hex-2,4-dienoate + 9,17-dioxo-1,2,3,4,10,19-hexanorandrostan-5-oate in the intracellular. 4,5:9,10-diseco-3-hydroxy-5,9,17-trioxoandrosta-1(10),2-diene-4-oate hydrolase ( (2Z,4Z)-2-hydroxyhexa-2,4-dienoate-forming) (EC 3.7.1.17), encoded by MetaCyc_GCTA_1576_MONOMER.

Genes: MetaCyc_GCTA_1578_MONOMER, MetaCyc_GCTA_1576_MONOMER, MetaCyc_GCTA_1242_MONOMER